A KEGG organism pathway
Organism: Halobacillus mangrovi (Prokaryotes > Bacteria > Bacilli > Halobacillus)
The steps and any description are KEGG's general ones. This genome's genes are matched to them by orthology.

Reaction sequence 1
1) ADP => dADP. dADP + Thioredoxin disulfide + H2O <=> Thioredoxin + ADP (R02017, EC 1.17.4.1). Catalysed by ribonucleoside-diphosphate reductase alpha chain: HM131_09630, HM131_19645; ribonucleoside-diphosphate reductase beta chain: HM131_19650.
2) dADP <=> dATP. ATP + dADP <=> ADP + dATP (R01137, EC 2.7.4.6). Catalysed by nucleoside-diphosphate kinase: HM131_10545.
3) New starting compound: GDP => dGDP. dGDP + Thioredoxin disulfide + H2O <=> GDP + Thioredoxin (R02019, EC 1.17.4.1). Catalysed by ribonucleoside-diphosphate reductase alpha chain: HM131_09630, HM131_19645; ribonucleoside-diphosphate reductase beta chain: HM131_19650.
4) dGDP <=> dGTP. ATP + dGDP <=> ADP + dGTP (R01857, EC 2.7.4.6). Catalysed by nucleoside-diphosphate kinase: HM131_10545.
5) New starting compound: CDP => dCDP. dCDP + Thioredoxin disulfide + H2O <=> Thioredoxin + CDP (R02024, EC 1.17.4.1). Catalysed by ribonucleoside-diphosphate reductase alpha chain: HM131_09630, HM131_19645; ribonucleoside-diphosphate reductase beta chain: HM131_19650.
6) dCDP <=> dCTP. ATP + dCDP <=> ADP + dCTP (R02326, EC 2.7.4.6). Catalysed by nucleoside-diphosphate kinase: HM131_10545.
7) New starting compound: UDP <=> dUDP. dUDP + Thioredoxin disulfide + H2O <=> Thioredoxin + UDP (R02018, EC 1.17.4.1). Catalysed by ribonucleoside-diphosphate reductase alpha chain: HM131_09630, HM131_19645; ribonucleoside-diphosphate reductase beta chain: HM131_19650.
8) dUDP <=> dUTP. ATP + dUDP <=> ADP + dUTP (R02331, EC 2.7.4.6). Catalysed by nucleoside-diphosphate kinase: HM131_10545.

Reaction sequence 2
1) IMP => Xanthosine 5'-phosphate. IMP + NAD+ + H2O <=> Xanthosine 5'-phosphate + NADH + H+ (R01130, EC 1.1.1.205). Catalysed by IMP dehydrogenase: HM131_01140.
2) Xanthosine 5'-phosphate => GMP. ATP + Xanthosine 5'-phosphate + Ammonia <=> AMP + Diphosphate + GMP (R01230, EC 6.3.5.2). Catalysed by GMP synthase (glutamine-hydrolysing): HM131_17920. Alternatively: ATP + Xanthosine 5'-phosphate + L-Glutamine + H2O <=> AMP + Diphosphate + GMP + L-Glutamate (R01231, EC 6.3.5.2). Catalysed by GMP synthase (glutamine-hydrolysing): HM131_17920.
3) GMP <=> GDP. ATP + GMP <=> ADP + GDP (R00332, EC 2.7.4.8). Catalysed by guanylate kinase: HM131_12075.
4) GDP <=> GTP. ATP + GDP <=> ADP + GTP (R00330, EC 2.7.4.6). Catalysed by nucleoside-diphosphate kinase: HM131_10545.

Reaction sequence 3
1) UMP <=> UDP. ATP + UMP <=> ADP + UDP (R00158, EC 2.7.4.22). Catalysed by uridylate kinase: HM131_11765, HM131_15480.
2) UDP <=> UTP. ATP + UDP <=> ADP + UTP (R00156, EC 2.7.4.6). Catalysed by nucleoside-diphosphate kinase: HM131_10545.
3) UTP => CTP. ATP + UTP + Ammonia <=> ADP + Orthophosphate + CTP (R00571, EC 6.3.4.2). Catalysed by CTP synthase: HM131_04010. Alternatively: ATP + UTP + L-Glutamine + H2O <=> ADP + Orthophosphate + CTP + L-Glutamate (R00573, EC 6.3.4.2). Catalysed by CTP synthase: HM131_04010.
4) CTP <=> CDP. ATP + CDP <=> ADP + CTP (R00570, EC 2.7.4.6). Catalysed by nucleoside-diphosphate kinase: HM131_10545.

Reaction sequence 4
1) IMP => N6-(1,2-Dicarboxyethyl)-AMP. GTP + IMP + L-Aspartate <=> GDP + Orthophosphate + N6-(1,2-Dicarboxyethyl)-AMP (R01135, EC 6.3.4.4). Catalysed by adenylosuccinate synthase: HM131_01390.
2) N6-(1,2-Dicarboxyethyl)-AMP => AMP. N6-(1,2-Dicarboxyethyl)-AMP <=> Fumarate + AMP (R01083, EC 4.3.2.2). Catalysed by adenylosuccinate lyase: HM131_17885.
3) AMP <=> ADP. ATP + AMP <=> 2 ADP (R00127, EC 2.7.4.3). Catalysed by adenylate kinase: HM131_00325.
4) ADP <=> ATP. ATP + NDP <=> ADP + Nucleoside triphosphate (R00331, EC 2.7.4.6). Catalysed by nucleoside-diphosphate kinase: HM131_10545.

Reaction sequence 5 (genes listed for only part of it)
1) UDP <=> dUDP. Reaction R02018 (HM131_09630, HM131_19645, HM131_19650), as in step 7 of reaction sequence 1.
2) dUDP <=> dUTP. Reaction R02331 (HM131_10545), as in step 8 of reaction sequence 1.
3) dUTP => dUMP. Reaction R02100. No gene is listed for this step.
4) dUMP => dTMP. dUMP + 5,10-Methylenetetrahydrofolate <=> Dihydrofolate + dTMP (R02101, EC 2.1.1.45). Catalysed by thymidylate synthase: HM131_10850.
5) dTMP => dTDP. ATP + dTMP <=> ADP + dTDP (R02094, EC 2.7.4.9). Catalysed by dTMP kinase: HM131_00925.
6) dTDP <=> dTTP. ATP + dTDP <=> ADP + dTTP (R02093, EC 2.7.4.6). Catalysed by nucleoside-diphosphate kinase: HM131_10545.

Reaction sequence 6 (genes listed for only part of it)
1) AMP => IMP. Reaction R00181. No gene is listed for this step.
2) IMP => Inosine. IMP + H2O <=> Inosine + Orthophosphate (R01126, EC 3.1.3.5). Catalysed by 5'-nucleotidase: HM131_01485; 5'-nucleotidase / UDP-sugar diphosphatase: HM131_04385.
3) From the substrate of step 1: AMP => Adenosine. AMP + H2O <=> Adenosine + Orthophosphate (R00183, EC 3.1.3.5). Catalysed by 5'-nucleotidase: HM131_01485; 5'-nucleotidase / UDP-sugar diphosphatase: HM131_04385.
4) Adenosine => Inosine. Adenosine + H2O <=> Inosine + Ammonia (R01560, EC 3.5.4.4). Catalysed by purine-nucleoside/S-methyl-5'-thioadenosine phosphorylase / adenosine deaminase: HM131_12210.
5) Inosine <=> Hypoxanthine. Inosine + Orthophosphate <=> Hypoxanthine + alpha-D-Ribose 1-phosphate (R01863, EC 2.4.2.1). Catalysed by purine-nucleoside phosphorylase: HM131_10190; purine-nucleoside phosphorylase: HM131_07545; purine-nucleoside/S-methyl-5'-thioadenosine phosphorylase / adenosine deaminase: HM131_12210.
6) Hypoxanthine => Xanthine. Reaction R01768 or R01769. No gene is listed for this step.
7) Xanthine => Urate. Reaction R02103 or R02107. No gene is listed for this step.

Reaction sequence 7 (genes listed for only part of it)
1) GMP => Guanosine. GMP + H2O <=> Guanosine + Orthophosphate (R01227, EC 3.1.3.5). Catalysed by 5'-nucleotidase: HM131_01485; 5'-nucleotidase / UDP-sugar diphosphatase: HM131_04385.
2) Guanosine <=> Guanine. Guanosine + Orthophosphate <=> Guanine + alpha-D-Ribose 1-phosphate (R02147, EC 2.4.2.1). Catalysed by purine-nucleoside phosphorylase: HM131_10190; purine-nucleoside phosphorylase: HM131_07545; purine-nucleoside/S-methyl-5'-thioadenosine phosphorylase / adenosine deaminase: HM131_12210.
3) Guanine => Xanthine. Guanine + H2O <=> Xanthine + Ammonia (R01676, EC 3.5.4.3). Catalysed by guanine deaminase: HM131_01520.
4) Xanthine => Urate. Reaction R02103 or R02107. No gene is listed for this step.

Further reactions
- Adenine <=> AMP. AMP + Diphosphate <=> Adenine + 5-Phospho-alpha-D-ribose 1-diphosphate (R00190, EC 2.4.2.7). Catalysed by adenine phosphoribosyltransferase: HM131_08940.
- Adenine => Hypoxanthine. Adenine + H2O <=> Hypoxanthine + Ammonia (R01244, EC 3.5.4.2). Catalysed by adenine deaminase: HM131_15810, HM131_17830.
- Hypoxanthine => IMP. IMP + Diphosphate <=> Hypoxanthine + 5-Phospho-alpha-D-ribose 1-diphosphate (R01132, EC 2.4.2.8). Catalysed by hypoxanthine phosphoribosyltransferase: HM131_00710.
- GMP => IMP. IMP + Ammonia + NADP+ <=> GMP + NADPH + H+ (R01134, EC 1.7.1.7). Catalysed by GMP reductase: HM131_13435.
- Deoxyguanosine => dGMP. ATP + Deoxyguanosine <=> ADP + dGMP (R01967, EC 2.7.1.113). Catalysed by deoxyguanosine kinase: HM131_01080.
- dGMP => Deoxyguanosine. dGMP + H2O <=> Deoxyguanosine + Orthophosphate (R01968, EC 3.1.3.5). Catalysed by 5'-nucleotidase: HM131_01485; 5'-nucleotidase / UDP-sugar diphosphatase: HM131_04385.
- Deoxyguanosine <=> Guanine. Deoxyguanosine + Orthophosphate <=> Guanine + 2-Deoxy-D-ribose 1-phosphate (R01969, EC 2.4.2.1). Catalysed by purine-nucleoside phosphorylase: HM131_10190; purine-nucleoside phosphorylase: HM131_07545.
- Guanine => GMP. GMP + Diphosphate <=> Guanine + 5-Phospho-alpha-D-ribose 1-diphosphate (R01229, EC 2.4.2.22, 2.4.2.8). Catalysed by hypoxanthine phosphoribosyltransferase: HM131_00710; xanthine phosphoribosyltransferase: HM131_13185.
- dGMP <=> dGDP. ATP + dGMP <=> ADP + dGDP (R02090, EC 2.7.4.8). Catalysed by guanylate kinase: HM131_12075.
- Cytosine => Uracil. Cytosine + H2O <=> Uracil + Ammonia (R00974, EC 3.5.4.1). Catalysed by cytosine/creatinine deaminase: HM131_02105.
- Uracil => UMP. UMP + Diphosphate <=> Uracil + 5-Phospho-alpha-D-ribose 1-diphosphate (R00966, EC 2.4.2.9). Catalysed by uracil phosphoribosyltransferase: HM131_04130; pyrimidine operon attenuation protein / uracil phosphoribosyltransferase: HM131_12165.
- UMP => Uridine. UMP + H2O <=> Uridine + Orthophosphate (R00963, EC 3.1.3.5). Catalysed by 5'-nucleotidase: HM131_01485; 5'-nucleotidase / UDP-sugar diphosphatase: HM131_04385.
- Uridine => UMP. ATP + Uridine <=> ADP + UMP (R00964, EC 2.7.1.48). Catalysed by uridine kinase: HM131_09055, HM131_14360.
- Uridine => UMP. GTP + Uridine <=> GDP + UMP (R00968, EC 2.7.1.48). Catalysed by uridine kinase: HM131_09055, HM131_14360.
- Uridine <=> Uracil. Uridine + Orthophosphate <=> Uracil + alpha-D-Ribose 1-phosphate (R01876, EC 2.4.2.2, 2.4.2.3). Catalysed by pyrimidine-nucleoside phosphorylase: deoA (HM131_10195); uridine phosphorylase: HM131_17315.
- CMP => Cytidine. CMP + H2O <=> Cytidine + Orthophosphate (R00511, EC 3.1.3.5). Catalysed by 5'-nucleotidase: HM131_01485; 5'-nucleotidase / UDP-sugar diphosphatase: HM131_04385.
- Cytidine => CMP. ATP + Cytidine <=> ADP + CMP (R00513, EC 2.7.1.48). Catalysed by uridine kinase: HM131_09055, HM131_14360.
- CMP <=> CDP. ATP + CMP <=> ADP + CDP (R00512, EC 2.7.4.25). Catalysed by CMP/dCMP kinase: HM131_10455.
- Cytidine => CMP. GTP + Cytidine <=> GDP + CMP (R00517, EC 2.7.1.48). Catalysed by uridine kinase: HM131_09055, HM131_14360.
- Cytidine => Uridine. Cytidine + H2O <=> Uridine + Ammonia (R01878, EC 3.5.4.5). Catalysed by cytidine deaminase: HM131_10740.
- Cytidine <=> Cytosine. Cytidine + Orthophosphate <=> Cytosine + alpha-D-Ribose 1-phosphate (R02296, EC 2.4.2.2). Catalysed by pyrimidine-nucleoside phosphorylase: deoA.
- dCMP => dUMP. dCMP + H2O <=> dUMP + Ammonia (R01663, EC 3.5.4.12). Catalysed by dCMP deaminase: HM131_09170.
- dUMP => dUDP. ATP + dUMP <=> ADP + dUDP (R02098, EC 2.7.4.9). Catalysed by dTMP kinase: HM131_00925.
- dUMP => Deoxyuridine. dUMP + H2O <=> Deoxyuridine + Orthophosphate (R02102, EC 3.1.3.5). Catalysed by 5'-nucleotidase: HM131_01485; 5'-nucleotidase / UDP-sugar diphosphatase: HM131_04385.
- Deoxyuridine => dUMP. ATP + Deoxyuridine <=> ADP + dUMP (R02099, EC 2.7.1.21). Catalysed by thymidine kinase: HM131_04050.
- dCMP => Deoxycytidine. dCMP + H2O <=> Deoxycytidine + Orthophosphate (R01664, EC 3.1.3.5). Catalysed by 5'-nucleotidase: HM131_01485; 5'-nucleotidase / UDP-sugar diphosphatase: HM131_04385.
- Deoxycytidine => dCMP. ATP + Deoxycytidine <=> ADP + dCMP (R01666, EC 2.7.1.74). Catalysed by deoxyadenosine/deoxycytidine kinase: HM131_01085.
- dCMP <=> dCDP. ATP + dCMP <=> ADP + dCDP (R01665, EC 2.7.4.25). Catalysed by CMP/dCMP kinase: HM131_10455.
- Deoxycytidine => Deoxyuridine. Deoxycytidine + H2O <=> Deoxyuridine + Ammonia (R02485, EC 3.5.4.5). Catalysed by cytidine deaminase: HM131_10740.
- dTMP => Thymidine. dTMP + H2O <=> Thymidine + Orthophosphate (R01569, EC 3.1.3.5). Catalysed by 5'-nucleotidase: HM131_01485; 5'-nucleotidase / UDP-sugar diphosphatase: HM131_04385.
- Thymidine => dTMP. ATP + Thymidine <=> ADP + dTMP (R01567, EC 2.7.1.21). Catalysed by thymidine kinase: HM131_04050.
- Thymidine <=> Thymine. Thymidine + Orthophosphate <=> Thymine + 2-Deoxy-D-ribose 1-phosphate (R01570, EC 2.4.2.2). Catalysed by pyrimidine-nucleoside phosphorylase: deoA.
- dTTP => dTMP. dTTP + H2O <=> dTMP + Diphosphate (R11323, EC 3.6.1.-). Catalysed by nucleoside triphosphate pyrophosphatase: HM131_08750.
- Inosine => Hypoxanthine. Inosine + H2O <=> Hypoxanthine + D-Ribose (R01770, EC 3.2.2.1). Catalysed by purine nucleosidase: HM131_20230.
- Adenosine => Adenine. Adenosine + H2O <=> Adenine + D-Ribose (R01245, EC 3.2.2.1). Catalysed by purine nucleosidase: HM131_20230.
- Adenosine <=> Adenine. Adenosine + Orthophosphate <=> Adenine + alpha-D-Ribose 1-phosphate (R01561, EC 2.4.2.1). Catalysed by purine-nucleoside phosphorylase: HM131_10190; purine-nucleoside phosphorylase: HM131_07545; purine-nucleoside/S-methyl-5'-thioadenosine phosphorylase / adenosine deaminase: HM131_12210.
- Xanthine => Xanthosine 5'-phosphate. Xanthosine 5'-phosphate + Diphosphate <=> Xanthine + 5-Phospho-alpha-D-ribose 1-diphosphate (R02142, EC 2.4.2.22, 2.4.2.8). Catalysed by hypoxanthine phosphoribosyltransferase: HM131_00710; xanthine phosphoribosyltransferase: HM131_13185.
- Xanthosine 5'-phosphate => Xanthosine. Xanthosine 5'-phosphate + H2O <=> Xanthosine + Orthophosphate (R02719, EC 3.1.3.5). Catalysed by 5'-nucleotidase: HM131_01485; 5'-nucleotidase / UDP-sugar diphosphatase: HM131_04385.
- Xanthosine => Xanthine. Xanthosine + H2O <=> Xanthine + D-Ribose (R02143, EC 3.2.2.1). Catalysed by purine nucleosidase: HM131_20230.
- Xanthosine <=> Xanthine. Xanthosine + Orthophosphate <=> Xanthine + alpha-D-Ribose 1-phosphate (R02297, EC 2.4.2.1). Catalysed by purine-nucleoside phosphorylase: HM131_10190; purine-nucleoside phosphorylase: HM131_07545.
- UTP => UMP. UTP + H2O <=> UMP + Diphosphate (R00662, EC 3.6.1.-). Catalysed by nucleoside triphosphate pyrophosphatase: HM131_08750.
- CTP => CMP. CTP + H2O <=> CMP + Diphosphate (R00515, EC 3.6.1.-). Catalysed by nucleoside triphosphate pyrophosphatase: HM131_08750.
- Guanosine => Guanine. Guanosine + H2O <=> Guanine + D-Ribose (R01677, EC 3.2.2.1). Catalysed by purine nucleosidase: HM131_20230.
- XTP => Xanthosine 5'-phosphate. XTP + H2O <=> Xanthosine 5'-phosphate + Diphosphate (R02720, EC 3.6.1.66). Catalysed by XTP/dITP diphosphohydrolase: HM131_08475.
- dIDP <=> dITP. ATP + dIDP <=> ADP + dITP (R03530, EC 2.7.4.6). Catalysed by nucleoside-diphosphate kinase: HM131_10545.
- dITP => 2'-Deoxyinosine 5'-phosphate. dITP + H2O <=> 2'-Deoxyinosine 5'-phosphate + Diphosphate (R03531, EC 3.6.1.66). Catalysed by XTP/dITP diphosphohydrolase: HM131_08475.
- 2'-Deoxyinosine 5'-phosphate => Deoxyinosine. 2'-Deoxyinosine 5'-phosphate + H2O <=> Deoxyinosine + Orthophosphate (R12958, EC 3.1.3.5). Catalysed by 5'-nucleotidase: HM131_01485; 5'-nucleotidase / UDP-sugar diphosphatase: HM131_04385.
- Deoxyinosine <=> Hypoxanthine. Deoxyinosine + Orthophosphate <=> Hypoxanthine + 2-Deoxy-D-ribose 1-phosphate (R02748, EC 2.4.2.1). Catalysed by purine-nucleoside phosphorylase: HM131_10190; purine-nucleoside phosphorylase: HM131_07545.
- XTP => XDP. XTP + H2O <=> XDP + Orthophosphate (R12589, EC 3.6.1.73). Catalysed by inosine/xanthosine triphosphatase: yjjX (HM131_07875).
- ITP => IDP. ITP + H2O <=> IDP + Orthophosphate (R00719, EC 3.6.1.73). Catalysed by inosine/xanthosine triphosphatase: yjjX.
- IDP <=> ITP. ATP + IDP <=> ADP + ITP (R00722, EC 2.7.4.6). Catalysed by nucleoside-diphosphate kinase: HM131_10545.
- dAMP <=> dADP. ATP + dAMP <=> ADP + dADP (R01547, EC 2.7.4.3). Catalysed by adenylate kinase: HM131_00325.
- dAMP => Deoxyadenosine. dAMP + H2O <=> Deoxyadenosine + Orthophosphate (R02088, EC 3.1.3.5). Catalysed by 5'-nucleotidase: HM131_01485; 5'-nucleotidase / UDP-sugar diphosphatase: HM131_04385.
- Deoxyadenosine => dAMP. ATP + Deoxyadenosine <=> ADP + dAMP (R02089, EC 2.7.1.76). Catalysed by deoxyadenosine/deoxycytidine kinase: HM131_01085.
- Deoxyadenosine <=> Adenine. Deoxyadenosine + Orthophosphate <=> Adenine + 2-Deoxy-D-ribose 1-phosphate (R02557, EC 2.4.2.1). Catalysed by purine-nucleoside phosphorylase: HM131_10190; purine-nucleoside phosphorylase: HM131_07545.

The pathway described above: Nucleotide metabolism - Halobacillus mangrovi
KEGG pathway hmn01232
Class: Pathway map

Modules complete in this genome
- Adenine ribonucleotide biosynthesis, IMP => ADP,ATP (M00049)
- Guanine ribonucleotide biosynthesis, IMP => GDP,GTP (M00050)
- Pyrimidine ribonucleotide biosynthesis, UMP => UDP/UTP,CDP/CTP (M00052)
- Deoxyribonucleotide biosynthesis, ADP/GDP/CDP/UDP => dATP/dGTP/dCTP/dUTP (M00053)
